Inositol phosphate metabolism - Mycobacterium avium subsp. paratuberculosis E1
KEGG pathway mavi00562
Organism: Mycobacterium avium subsp. paratuberculosis E1 (Prokaryotes > Bacteria > Actinomycetota > Mycobacterium)
Derived from the reference map by orthology, which does not show that the pathway is active here.
Class: Metabolism > Carbohydrate metabolism

## Reactions
- 1D-myo-Inositol 3-phosphate => myo-Inositol. 1D-myo-Inositol 3-phosphate + H2O <=> myo-Inositol + Orthophosphate (R01187, EC 3.1.3.25). Catalysed by myo-inositol-1(or 4)-monophosphatase: RC58_04890, RC58_12680, RC58_21225.
- Inositol 1-phosphate => myo-Inositol. Inositol 1-phosphate + H2O <=> myo-Inositol + Orthophosphate (R01185, EC 3.1.3.25). Catalysed by myo-inositol-1(or 4)-monophosphatase: RC58_04890, RC58_12680, RC58_21225.
- 3-Oxopropanoate => Acetyl-CoA. 3-Oxopropanoate + CoA + NAD+ <=> Acetyl-CoA + CO2 + NADH + H+ (R00705, EC 1.2.1.18, 1.2.1.27). Catalysed by malonate-semialdehyde dehydrogenase (acetylating) / methylmalonate-semialdehyde dehydrogenase: RC58_21560.
- 3-Oxopropanoate => Acetyl-CoA. 3-Oxopropanoate + CoA + NADP+ <=> Acetyl-CoA + CO2 + NADPH + H+ (R00706, EC 1.2.1.18). Catalysed by malonate-semialdehyde dehydrogenase (acetylating) / methylmalonate-semialdehyde dehydrogenase: RC58_21560.
- Glycerone phosphate => D-Glyceraldehyde 3-phosphate. D-Glyceraldehyde 3-phosphate <=> Glycerone phosphate (R01015, EC 5.3.1.1). Catalysed by triosephosphate isomerase (TIM): RC58_13335.
- 1D-myo-Inositol 3-phosphate => 1-Phosphatidyl-1D-myo-inositol 3-phosphate. 1D-myo-Inositol 3-phosphate + CDP-diacylglycerol <=> 1-Phosphatidyl-1D-myo-inositol 3-phosphate + CMP (R13328, EC 2.7.8.-). Catalysed by phosphatidylinositol phosphate synthase: RC58_05475.
- myo-Inositol 4-phosphate => myo-Inositol. myo-Inositol 4-phosphate + H2O <=> myo-Inositol + Orthophosphate (R01186, EC 3.1.3.25). Catalysed by myo-inositol-1(or 4)-monophosphatase: RC58_04890, RC58_12680, RC58_21225.
- D-Glucose 6-phosphate <=> 1D-myo-Inositol 3-phosphate (R07324, EC 5.5.1.4). Catalysed by myo-inositol-1-phosphate synthase: RC58_18935.

## Other genes on the map
- RC58_01655: acid phosphatase [K21302; EC 3.1.3.64]
